A KEGG organism pathway
Organism: Gordonia sp. JH63 (Prokaryotes > Bacteria > Actinomycetota > Gordonia)
Genes are placed on KEGG's reference pathway by orthology. The organism may not use every step.

Reaction sequence 1 (genes listed for only part of it)
Step 1: L-Aspartate => 4-Phospho-L-aspartate. ATP + L-Aspartate <=> ADP + 4-Phospho-L-aspartate (R00480, EC 2.7.2.4). Catalysed by aspartate kinase: GR168_02395.
Step 2: 4-Phospho-L-aspartate => L-Aspartate 4-semialdehyde. L-Aspartate 4-semialdehyde + Orthophosphate + NADP+ <=> 4-Phospho-L-aspartate + NADPH + H+ (R02291, EC 1.2.1.11). Catalysed by aspartate-semialdehyde dehydrogenase: GR168_02400.
Step 3: L-Aspartate 4-semialdehyde <=> L-Homoserine. L-Homoserine + NAD+ <=> L-Aspartate 4-semialdehyde + NADH + H+ (R01773, EC 1.1.1.3). Catalysed by homoserine dehydrogenase: GR168_08980. Alternatively: L-Homoserine + NADP+ <=> L-Aspartate 4-semialdehyde + NADPH + H+ (R01775, EC 1.1.1.3). Catalysed by homoserine dehydrogenase: GR168_08980.
Step 4: L-Homoserine <=> O-Succinyl-L-homoserine. Succinyl-CoA + L-Homoserine <=> CoA + O-Succinyl-L-homoserine (R01777, EC 2.3.1.46). Catalysed by homoserine O-acetyltransferase/O-succinyltransferase: GR168_08135.
Step 5: O-Succinyl-L-homoserine => L-Cystathionine. O-Succinyl-L-homoserine + L-Cysteine <=> L-Cystathionine + Succinate (R03260, EC 2.5.1.48). Catalysed by cystathionine gamma-synthase: GR168_07575.
Step 6: From the product of step 3: L-Homoserine => O-Phospho-L-homoserine. ATP + L-Homoserine <=> ADP + O-Phospho-L-homoserine (R01771, EC 2.7.1.39). Catalysed by homoserine kinase: GR168_08990.
Step 7: O-Phospho-L-homoserine => L-Cystathionine. Reaction R13363. No gene is listed for this step.
Step 8: L-Cystathionine => L-Homocysteine. L-Cystathionine + H2O <=> L-Homocysteine + Ammonia + Pyruvate (R01286, EC 4.4.1.13). Catalysed by cysteine-S-conjugate beta-lyase: GR168_21415.
Step 9: L-Homocysteine => L-Methionine. 5-Methyltetrahydrofolate + L-Homocysteine <=> Tetrahydrofolate + L-Methionine (R00946, EC 2.1.1.13). Catalysed by 5-methyltetrahydrofolate--homocysteine methyltransferase: metH (GR168_11590).

Reaction sequence 2
Step 1: L-Methionine => S-Adenosyl-L-methionine. Orthophosphate + Diphosphate + S-Adenosyl-L-methionine <=> ATP + L-Methionine + H2O (R00177, EC 2.5.1.6). Catalysed by S-adenosylmethionine synthetase: GR168_11130.
Step 2: S-Adenosyl-L-methionine => S-Adenosyl-L-homocysteine. S-Adenosyl-L-methionine + DNA cytosine <=> S-Adenosyl-L-homocysteine + 5-Methylcytosine in DNA (R04858, EC 2.1.1.37). Catalysed by DNA (cytosine-5)-methyltransferase 1: GR168_12660, GR168_23425.
Step 3: S-Adenosyl-L-homocysteine => L-Homocysteine. S-Adenosyl-L-homocysteine + H2O <=> Adenosine + L-Homocysteine (R00192, EC 3.13.2.1). Catalysed by adenosylhomocysteinase: GR168_17190.
Step 4: L-Serine + L-Homocysteine => L-Cystathionine. L-Serine + L-Homocysteine <=> L-Cystathionine + H2O (R01290, EC 4.2.1.22). Catalysed by cystathionine beta-synthase: GR168_07570.

Further reactions
S-Adenosylmethioninamine => 5'-Methylthioadenosine. S-Adenosylmethioninamine + Putrescine <=> 5'-Methylthioadenosine + Spermidine (R01920, EC 2.5.1.16). Catalysed by spermidine synthase: GR168_03290.
5'-Methylthioadenosine => 5-Methylthio-D-ribose. 5'-Methylthioadenosine + H2O <=> Adenine + 5-Methylthio-D-ribose (R01401, EC 3.2.2.9). Catalysed by adenosylhomocysteine nucleosidase: GR168_16370.
5'-Methylthioadenosine => S-Methyl-5-thio-D-ribose 1-phosphate. 5'-Methylthioadenosine + Orthophosphate <=> Adenine + S-Methyl-5-thio-D-ribose 1-phosphate (R01402, EC 2.4.2.28). Catalysed by purine-nucleoside/S-methyl-5'-thioadenosine phosphorylase / adenosine deaminase: pgeF (GR168_14465).
S-Adenosyl-L-homocysteine => S-Ribosyl-L-homocysteine. S-Adenosyl-L-homocysteine + H2O <=> S-Ribosyl-L-homocysteine + Adenine (R00194, EC 3.2.2.9). Catalysed by adenosylhomocysteine nucleosidase: GR168_16370.
Methanethiol => L-Methionine. O-Acetyl-L-homoserine + Methanethiol <=> L-Methionine + Acetate (R00651, EC 2.5.1.49). Catalysed by O-acetylhomoserine (thiol)-lyase: GR168_08140.
L-Homoserine => O-Acetyl-L-homoserine. Acetyl-CoA + L-Homoserine <=> CoA + O-Acetyl-L-homoserine (R01776, EC 2.3.1.31). Catalysed by homoserine O-acetyltransferase/O-succinyltransferase: GR168_08135.
O-Acetyl-L-homoserine => L-Homocysteine. O-Acetyl-L-homoserine + Hydrogen sulfide <=> L-Homocysteine + Acetate (R01287, EC 2.5.1.49). Catalysed by O-acetylhomoserine (thiol)-lyase: GR168_08140.
O-Acetyl-L-homoserine => L-Homocysteine. O-Acetyl-L-homoserine + Thiosulfate + Thioredoxin + H+ <=> L-Homocysteine + Sulfite + Thioredoxin disulfide + Acetate (R02026). Catalysed by cystathionine gamma-synthase: GR168_07575; O-acetylhomoserine (thiol)-lyase: GR168_08140.
O-Acetyl-L-homoserine => L-Cystathionine. O-Acetyl-L-homoserine + L-Cysteine <=> L-Cystathionine + Acetate (R03217, EC 2.5.1.48). Catalysed by cystathionine gamma-synthase: GR168_07575.
O-Succinyl-L-homoserine => 2-Oxobutanoate. O-Succinyl-L-homoserine + H2O <=> 2-Oxobutanoate + Succinate + Ammonia (R00999, EC 2.5.1.48). Catalysed by cystathionine gamma-synthase: GR168_07575.
2-Oxobutanoate <=> (S)-2-Aminobutanoate. (S)-2-Aminobutanoate + 2-Oxoglutarate <=> 2-Oxobutanoate + L-Glutamate (R10991, EC 2.6.1.42). Catalysed by branched-chain amino acid aminotransferase: GR168_14755.
O-Succinyl-L-homoserine => L-Homocysteine. O-Succinyl-L-homoserine + Hydrogen sulfide <=> L-Homocysteine + Succinate (R01288, EC 2.5.1.48, 2.5.1.-). Catalysed by cystathionine gamma-synthase: GR168_07575; O-succinylhomoserine sulfhydrylase: GR168_18980.
L-Cysteine <=> Pyruvate. L-Cysteine + H2O <=> Hydrogen sulfide + Pyruvate + Ammonia (R00782, EC 4.4.1.13, 4.4.1.28). Catalysed by cysteine-S-conjugate beta-lyase: GR168_21415; L-cysteine desulfidase: GR168_04830.
Mercaptopyruvate => 3-Mercaptolactate. 3-Mercaptolactate + NAD+ <=> Mercaptopyruvate + NADH + H+ (R03104, EC 1.1.1.27). Catalysed by L-lactate dehydrogenase: GR168_05195.
Mercaptopyruvate => Pyruvate. Mercaptopyruvate + Thioredoxin <=> Hydrogen sulfide + Pyruvate + Thioredoxin disulfide (R03105, EC 2.8.1.2). Catalysed by thiosulfate/3-mercaptopyruvate sulfurtransferase: GR168_08620, GR168_10750, GR168_18520, GR168_19690.
L-Cystine => Thiocysteine. L-Cystine + H2O <=> Pyruvate + Ammonia + Thiocysteine (R02408, EC 4.4.1.13). Catalysed by cysteine-S-conjugate beta-lyase: GR168_21415.
O-Phospho-L-serine <=> 3-Phosphonooxypyruvate. O-Phospho-L-serine + 2-Oxoglutarate <=> 3-Phosphonooxypyruvate + L-Glutamate (R04173, EC 2.6.1.52). Catalysed by phosphoserine aminotransferase: GR168_05945.
3-Phosphonooxypyruvate <=> 3-Phospho-D-glycerate. 3-Phospho-D-glycerate + NAD+ <=> 3-Phosphonooxypyruvate + NADH + H+ (R01513, EC 1.1.1.95). Catalysed by D-3-phosphoglycerate dehydrogenase / 2-oxoglutarate reductase: GR168_15575.
O-Phospho-L-serine => S-Sulfo-L-cysteine. O-Phospho-L-serine + Thiosulfate <=> S-Sulfo-L-cysteine + Orthophosphate (R12092, EC 2.8.5.1). Catalysed by S-sulfo-L-cysteine synthase (3-phospho-L-serine-dependent): GR168_23215.
(2R)-3-Sulfolactate <=> 3-Sulfopyruvate. (2R)-3-Sulfolactate + NAD+ <=> 3-Sulfopyruvate + NADH + H+ (R07136, EC 1.1.1.37). Catalysed by malate dehydrogenase: GR168_13330.

The pathway described above: Cysteine and methionine metabolism - Gordonia sp. JH63
KEGG pathway goj00270
Class: Metabolism > Amino acid metabolism

Modules complete in this genome
Methionine degradation (M00035)
Methionine biosynthesis, aspartate => homoserine => methionine (M00017)
